A KEGG organism pathway
Organism: Bacillus selenitireducens (Prokaryotes > Bacteria > Bacilli > Salisediminibacterium)
Genes are placed on KEGG's reference pathway by orthology. The organism may not use every step.

[Reaction sequence 1]
1. Acetyl-[acyl-carrier protein] + Malonyl-[acyl-carrier protein] => Acetoacetyl-[acp]. Acetyl-[acyl-carrier protein] + Malonyl-[acyl-carrier protein] <=> Acetoacetyl-[acp] + CO2 + Acyl-carrier protein (R04355, EC 2.3.1.179). Catalysed by 3-oxoacyl-[acyl-carrier-protein] synthase II: Bsel_1537.
2. Acetoacetyl-[acp] => (3R)-3-Hydroxybutanoyl-[acyl-carrier protein]. (3R)-3-Hydroxybutanoyl-[acyl-carrier protein] + NADP+ <=> Acetoacetyl-[acp] + NADPH + H+ (R04533, EC 1.1.1.100). Catalysed by 3-oxoacyl-[acyl-carrier protein] reductase: Bsel_0955, Bsel_1337, Bsel_1710, Bsel_1805, Bsel_2617, Bsel_2736, Bsel_2808, Bsel_2817.
3. (3R)-3-Hydroxybutanoyl-[acyl-carrier protein] => But-2-enoyl-[acyl-carrier protein]. (3R)-3-Hydroxybutanoyl-[acyl-carrier protein] <=> But-2-enoyl-[acyl-carrier protein] + H2O (R04428, EC 4.2.1.59). Catalysed by 3-hydroxyacyl-[acyl-carrier-protein] dehydratase: Bsel_3133.
4. But-2-enoyl-[acyl-carrier protein] => Butyryl-[acp]. Butyryl-[acp] + NAD+ <=> But-2-enoyl-[acyl-carrier protein] + NADH + H+ (R04429, EC 1.3.1.9). Catalysed by enoyl-[acyl-carrier protein] reductase I: Bsel_1557. Alternatively: Butyryl-[acp] + NADP+ <=> But-2-enoyl-[acyl-carrier protein] + NADPH + H+ (R04430, EC 1.3.1.10). Catalysed by enoyl-[acyl-carrier protein] reductase I: Bsel_1557.
5. Butyryl-[acp] + Malonyl-[acyl-carrier protein] => 3-Oxohexanoyl-[acp]. Butyryl-[acp] + Malonyl-[acyl-carrier protein] <=> 3-Oxohexanoyl-[acp] + CO2 + Acyl-carrier protein (R04952, EC 2.3.1.179). Catalysed by 3-oxoacyl-[acyl-carrier-protein] synthase II: Bsel_1537.
6. 3-Oxohexanoyl-[acp] => (3R)-3-Hydroxyhexanoyl-[acyl-carrier protein]. (3R)-3-Hydroxyhexanoyl-[acyl-carrier protein] + NADP+ <=> 3-Oxohexanoyl-[acp] + NADPH + H+ (R04953, EC 1.1.1.100). Catalysed by 3-oxoacyl-[acyl-carrier protein] reductase: Bsel_0955, Bsel_1337, Bsel_1710, Bsel_1805, Bsel_2617, Bsel_2736, Bsel_2808, Bsel_2817.
7. (3R)-3-Hydroxyhexanoyl-[acyl-carrier protein] => trans-Hex-2-enoyl-[acp]. (3R)-3-Hydroxyhexanoyl-[acyl-carrier protein] <=> trans-Hex-2-enoyl-[acp] + H2O (R04954, EC 4.2.1.59). Catalysed by 3-hydroxyacyl-[acyl-carrier-protein] dehydratase: Bsel_3133.
8. trans-Hex-2-enoyl-[acp] => Hexanoyl-[acp]. Hexanoyl-[acp] + NAD+ <=> trans-Hex-2-enoyl-[acp] + NADH + H+ (R04955, EC 1.3.1.9). Catalysed by enoyl-[acyl-carrier protein] reductase I: Bsel_1557. Alternatively: Hexanoyl-[acp] + NADP+ <=> trans-Hex-2-enoyl-[acp] + NADPH + H+ (R04956, EC 1.3.1.10). Catalysed by enoyl-[acyl-carrier protein] reductase I: Bsel_1557.
9. Hexanoyl-[acp] + Malonyl-[acyl-carrier protein] => 3-Oxooctanoyl-[acp]. Hexanoyl-[acp] + Malonyl-[acyl-carrier protein] <=> 3-Oxooctanoyl-[acp] + CO2 + Acyl-carrier protein (R04957, EC 2.3.1.179). Catalysed by 3-oxoacyl-[acyl-carrier-protein] synthase II: Bsel_1537.
10. 3-Oxooctanoyl-[acp] => (3R)-3-Hydroxyoctanoyl-[acyl-carrier protein]. (3R)-3-Hydroxyoctanoyl-[acyl-carrier protein] + NADP+ <=> 3-Oxooctanoyl-[acp] + NADPH + H+ (R04536, EC 1.1.1.100). Catalysed by 3-oxoacyl-[acyl-carrier protein] reductase: Bsel_0955, Bsel_1337, Bsel_1710, Bsel_1805, Bsel_2617, Bsel_2736, Bsel_2808, Bsel_2817.
11. (3R)-3-Hydroxyoctanoyl-[acyl-carrier protein] => trans-Oct-2-enoyl-[acp]. (3R)-3-Hydroxyoctanoyl-[acyl-carrier protein] <=> trans-Oct-2-enoyl-[acp] + H2O (R04537, EC 4.2.1.59). Catalysed by 3-hydroxyacyl-[acyl-carrier-protein] dehydratase: Bsel_3133.
12. trans-Oct-2-enoyl-[acp] => Octanoyl-[acp]. Octanoyl-[acp] + NAD+ <=> trans-Oct-2-enoyl-[acp] + NADH + H+ (R04958, EC 1.3.1.9). Catalysed by enoyl-[acyl-carrier protein] reductase I: Bsel_1557. Alternatively: Octanoyl-[acp] + NADP+ <=> trans-Oct-2-enoyl-[acp] + NADPH + H+ (R04959, EC 1.3.1.10). Catalysed by enoyl-[acyl-carrier protein] reductase I: Bsel_1557.
13. Octanoyl-[acp] + Malonyl-[acyl-carrier protein] => 3-Oxodecanoyl-[acp]. Octanoyl-[acp] + Malonyl-[acyl-carrier protein] <=> 3-Oxodecanoyl-[acp] + CO2 + Acyl-carrier protein (R04960, EC 2.3.1.179). Catalysed by 3-oxoacyl-[acyl-carrier-protein] synthase II: Bsel_1537.
14. 3-Oxodecanoyl-[acp] => (3R)-3-Hydroxydecanoyl-[acyl-carrier protein]. (3R)-3-Hydroxydecanoyl-[acyl-carrier protein] + NADP+ <=> 3-Oxodecanoyl-[acp] + NADPH (R04534, EC 1.1.1.100). Catalysed by 3-oxoacyl-[acyl-carrier protein] reductase: Bsel_0955, Bsel_1337, Bsel_1710, Bsel_1805, Bsel_2617, Bsel_2736, Bsel_2808, Bsel_2817.
15. (3R)-3-Hydroxydecanoyl-[acyl-carrier protein] => trans-Dec-2-enoyl-[acp]. (3R)-3-Hydroxydecanoyl-[acyl-carrier protein] <=> trans-Dec-2-enoyl-[acp] + H2O (R04535, EC 4.2.1.59). Catalysed by 3-hydroxyacyl-[acyl-carrier-protein] dehydratase: Bsel_3133.
16. trans-Dec-2-enoyl-[acp] => Decanoyl-[acp]. Decanoyl-[acp] + NAD+ <=> trans-Dec-2-enoyl-[acp] + NADH + H+ (R04961, EC 1.3.1.9). Catalysed by enoyl-[acyl-carrier protein] reductase I: Bsel_1557. Alternatively: Decanoyl-[acp] + NADP+ <=> trans-Dec-2-enoyl-[acp] + NADPH + H+ (R04962, EC 1.3.1.10). Catalysed by enoyl-[acyl-carrier protein] reductase I: Bsel_1557.
17. Decanoyl-[acp] + Malonyl-[acyl-carrier protein] => 3-Oxododecanoyl-[acp]. Decanoyl-[acp] + Malonyl-[acyl-carrier protein] <=> 3-Oxododecanoyl-[acp] + CO2 + Acyl-carrier protein (R04963, EC 2.3.1.179). Catalysed by 3-oxoacyl-[acyl-carrier-protein] synthase II: Bsel_1537.
18. 3-Oxododecanoyl-[acp] => (3R)-3-Hydroxydodecanoyl-[acyl-carrier protein]. (3R)-3-Hydroxydodecanoyl-[acyl-carrier protein] + NADP+ <=> 3-Oxododecanoyl-[acp] + NADPH + H+ (R04964, EC 1.1.1.100). Catalysed by 3-oxoacyl-[acyl-carrier protein] reductase: Bsel_0955, Bsel_1337, Bsel_1710, Bsel_1805, Bsel_2617, Bsel_2736, Bsel_2808, Bsel_2817.
19. (3R)-3-Hydroxydodecanoyl-[acyl-carrier protein] => trans-Dodec-2-enoyl-[acp]. (3R)-3-Hydroxydodecanoyl-[acyl-carrier protein] <=> trans-Dodec-2-enoyl-[acp] + H2O (R04965, EC 4.2.1.59). Catalysed by 3-hydroxyacyl-[acyl-carrier-protein] dehydratase: Bsel_3133.
20. trans-Dodec-2-enoyl-[acp] => Dodecanoyl-[acyl-carrier protein]. Dodecanoyl-[acyl-carrier protein] + NAD+ <=> trans-Dodec-2-enoyl-[acp] + NADH + H+ (R04724, EC 1.3.1.9). Catalysed by enoyl-[acyl-carrier protein] reductase I: Bsel_1557. Alternatively: Dodecanoyl-[acyl-carrier protein] + NADP+ <=> trans-Dodec-2-enoyl-[acp] + NADPH + H+ (R04725, EC 1.3.1.10). Catalysed by enoyl-[acyl-carrier protein] reductase I: Bsel_1557.
21. Dodecanoyl-[acyl-carrier protein] + Malonyl-[acyl-carrier protein] => 3-Oxotetradecanoyl-[acp]. Dodecanoyl-[acyl-carrier protein] + Malonyl-[acyl-carrier protein] <=> 3-Oxotetradecanoyl-[acp] + CO2 + Acyl-carrier protein (R04726, EC 2.3.1.179). Catalysed by 3-oxoacyl-[acyl-carrier-protein] synthase II: Bsel_1537.
22. 3-Oxotetradecanoyl-[acp] => (3R)-3-Hydroxytetradecanoyl-[acyl-carrier protein]. (3R)-3-Hydroxytetradecanoyl-[acyl-carrier protein] + NADP+ <=> 3-Oxotetradecanoyl-[acp] + NADPH + H+ (R04566, EC 1.1.1.100). Catalysed by 3-oxoacyl-[acyl-carrier protein] reductase: Bsel_0955, Bsel_1337, Bsel_1710, Bsel_1805, Bsel_2617, Bsel_2736, Bsel_2808, Bsel_2817.
23. (3R)-3-Hydroxytetradecanoyl-[acyl-carrier protein] => trans-Tetradec-2-enoyl-[acp]. (3R)-3-Hydroxytetradecanoyl-[acyl-carrier protein] <=> trans-Tetradec-2-enoyl-[acp] + H2O (R04568, EC 4.2.1.59). Catalysed by 3-hydroxyacyl-[acyl-carrier-protein] dehydratase: Bsel_3133.
24. trans-Tetradec-2-enoyl-[acp] => Tetradecanoyl-[acp]. Tetradecanoyl-[acp] + NAD+ <=> trans-Tetradec-2-enoyl-[acp] + NADH + H+ (R04966, EC 1.3.1.9). Catalysed by enoyl-[acyl-carrier protein] reductase I: Bsel_1557. Alternatively: Tetradecanoyl-[acp] + NADP+ <=> trans-Tetradec-2-enoyl-[acp] + NADPH + H+ (R04967, EC 1.3.1.10). Catalysed by enoyl-[acyl-carrier protein] reductase I: Bsel_1557.
25. Tetradecanoyl-[acp] + Malonyl-[acyl-carrier protein] => 3-Oxohexadecanoyl-[acp]. Tetradecanoyl-[acp] + Malonyl-[acyl-carrier protein] <=> 3-Oxohexadecanoyl-[acp] + CO2 + Acyl-carrier protein (R04968, EC 2.3.1.179). Catalysed by 3-oxoacyl-[acyl-carrier-protein] synthase II: Bsel_1537.
26. 3-Oxohexadecanoyl-[acp] => (3R)-3-Hydroxypalmitoyl-[acyl-carrier protein]. (3R)-3-Hydroxypalmitoyl-[acyl-carrier protein] + NADP+ <=> 3-Oxohexadecanoyl-[acp] + NADPH + H+ (R04543, EC 1.1.1.100). Catalysed by 3-oxoacyl-[acyl-carrier protein] reductase: Bsel_0955, Bsel_1337, Bsel_1710, Bsel_1805, Bsel_2617, Bsel_2736, Bsel_2808, Bsel_2817.
27. (3R)-3-Hydroxypalmitoyl-[acyl-carrier protein] => trans-Hexadec-2-enoyl-[acp]. (3R)-3-Hydroxypalmitoyl-[acyl-carrier protein] <=> trans-Hexadec-2-enoyl-[acp] + H2O (R04544, EC 4.2.1.59). Catalysed by 3-hydroxyacyl-[acyl-carrier-protein] dehydratase: Bsel_3133.
28. trans-Hexadec-2-enoyl-[acp] => Hexadecanoyl-[acp]. Hexadecanoyl-[acp] + NAD+ <=> trans-Hexadec-2-enoyl-[acp] + NADH + H+ (R04969, EC 1.3.1.9). Catalysed by enoyl-[acyl-carrier protein] reductase I: Bsel_1557. Alternatively: Hexadecanoyl-[acp] + NADP+ <=> trans-Hexadec-2-enoyl-[acp] + NADPH + H+ (R04970, EC 1.3.1.10). Catalysed by enoyl-[acyl-carrier protein] reductase I: Bsel_1557.

[Reaction sequence 2 (genes listed for only part of it)]
1. Acetyl-CoA => Malonyl-CoA. ATP + Acetyl-CoA + HCO3- <=> ADP + Orthophosphate + Malonyl-CoA (R00742, EC 6.4.1.2). Catalysed by acetyl-CoA carboxylase, biotin carboxylase subunit: Bsel_2272; acetyl-CoA carboxylase carboxyl transferase subunit alpha: Bsel_1348; acetyl-CoA carboxylase carboxyl transferase subunit beta: Bsel_1347; acetyl-CoA carboxylase biotin carboxyl carrier protein: Bsel_2273.
2. Malonyl-CoA => Malonyl-[acyl-carrier protein]. Malonyl-CoA + Acyl-carrier protein <=> CoA + Malonyl-[acyl-carrier protein] (R01626, EC 2.3.1.39). Catalysed by [acyl-carrier-protein] S-malonyltransferase: Bsel_1709.
3. From the substrate of step 1: Acetyl-CoA => Acetyl-[acyl-carrier protein]. Reaction R01624. No gene is listed for this step.
4. Acetyl-[acyl-carrier protein] + Malonyl-[acyl-carrier protein] => Acetoacetyl-[acp]. Reaction R04355 (Bsel_1537), as in step 1 of reaction sequence 1.
Alternative to steps 3-4: Acetyl-CoA + Malonyl-[acyl-carrier protein] => Acetoacetyl-[acp]. Acetyl-CoA + Malonyl-[acyl-carrier protein] <=> Acetoacetyl-[acp] + CoA + CO2 (R10707, EC 2.3.1.180). Catalysed by 3-oxoacyl-[acyl-carrier-protein] synthase III: Bsel_1536.

[Reaction sequence 3 (genes listed for only part of it)]
1. Palmitoyl-CoA => trans-Hexadec-2-enoyl-CoA. Reaction R01279. No gene is listed for this step.
2. trans-Hexadec-2-enoyl-CoA <=> (S)-3-Hydroxyhexadecanoyl-CoA. (S)-3-Hydroxyhexadecanoyl-CoA <=> trans-Hexadec-2-enoyl-CoA + H2O (R04738, EC 4.2.1.17). Catalysed by enoyl-CoA hydratase: Bsel_1394.
3. (S)-3-Hydroxyhexadecanoyl-CoA <=> 3-Oxopalmitoyl-CoA. (S)-3-Hydroxyhexadecanoyl-CoA + NAD+ <=> 3-Oxopalmitoyl-CoA + NADH + H+ (R04737, EC 1.1.1.35). Catalysed by 3-hydroxyacyl-CoA dehydrogenase: Bsel_1140.
4. 3-Oxopalmitoyl-CoA <=> Tetradecanoyl-CoA + Acetyl-CoA. Tetradecanoyl-CoA + Acetyl-CoA <=> CoA + 3-Oxopalmitoyl-CoA (R03991, EC 2.3.1.16). Catalysed by acetyl-CoA acyltransferase: Bsel_1141.
5. Tetradecanoyl-CoA => trans-Tetradec-2-enoyl-CoA. Reaction R03990. No gene is listed for this step.
6. trans-Tetradec-2-enoyl-CoA <=> (S)-3-Hydroxytetradecanoyl-CoA. (S)-3-Hydroxytetradecanoyl-CoA <=> trans-Tetradec-2-enoyl-CoA + H2O (R04740, EC 4.2.1.17). Catalysed by enoyl-CoA hydratase: Bsel_1394.
7. (S)-3-Hydroxytetradecanoyl-CoA <=> 3-Oxotetradecanoyl-CoA. (S)-3-Hydroxytetradecanoyl-CoA + NAD+ <=> 3-Oxotetradecanoyl-CoA + NADH (R04739, EC 1.1.1.35). Catalysed by 3-hydroxyacyl-CoA dehydrogenase: Bsel_1140.
8. 3-Oxotetradecanoyl-CoA <=> Lauroyl-CoA + Acetyl-CoA. Lauroyl-CoA + Acetyl-CoA <=> CoA + 3-Oxotetradecanoyl-CoA (R03858, EC 2.3.1.16). Catalysed by acetyl-CoA acyltransferase: Bsel_1141.
9. Lauroyl-CoA => 2-trans-Dodecenoyl-CoA. Reaction R03857. No gene is listed for this step.
10. 2-trans-Dodecenoyl-CoA <=> (S)-3-Hydroxydodecanoyl-CoA. (S)-3-Hydroxydodecanoyl-CoA <=> 2-trans-Dodecenoyl-CoA + H2O (R04170, EC 4.2.1.17). Catalysed by enoyl-CoA hydratase: Bsel_1394.
11. (S)-3-Hydroxydodecanoyl-CoA <=> 3-Oxododecanoyl-CoA. (S)-3-Hydroxydodecanoyl-CoA + NAD+ <=> 3-Oxododecanoyl-CoA + NADH + H+ (R04741, EC 1.1.1.35). Catalysed by 3-hydroxyacyl-CoA dehydrogenase: Bsel_1140.
12. 3-Oxododecanoyl-CoA <=> Decanoyl-CoA + Acetyl-CoA. Decanoyl-CoA + Acetyl-CoA <=> CoA + 3-Oxododecanoyl-CoA (R04742, EC 2.3.1.16). Catalysed by acetyl-CoA acyltransferase: Bsel_1141.
13. Decanoyl-CoA => trans-Dec-2-enoyl-CoA. Reaction R04754. No gene is listed for this step.
14. trans-Dec-2-enoyl-CoA <=> (S)-Hydroxydecanoyl-CoA. (S)-Hydroxydecanoyl-CoA <=> trans-Dec-2-enoyl-CoA + H2O (R04744, EC 4.2.1.17). Catalysed by enoyl-CoA hydratase: Bsel_1394.
15. (S)-Hydroxydecanoyl-CoA <=> 3-Oxodecanoyl-CoA. (S)-Hydroxydecanoyl-CoA + NAD+ <=> 3-Oxodecanoyl-CoA + NADH + H+ (R04743, EC 1.1.1.35). Catalysed by 3-hydroxyacyl-CoA dehydrogenase: Bsel_1140.
16. 3-Oxodecanoyl-CoA <=> Octanoyl-CoA + Acetyl-CoA. Octanoyl-CoA + Acetyl-CoA <=> CoA + 3-Oxodecanoyl-CoA (R03778, EC 2.3.1.16). Catalysed by acetyl-CoA acyltransferase: Bsel_1141.
17. Octanoyl-CoA => trans-Oct-2-enoyl-CoA. Reaction R03777. No gene is listed for this step.
18. trans-Oct-2-enoyl-CoA <=> (S)-3-Hydroxyoctanoyl-CoA. (S)-3-Hydroxyoctanoyl-CoA <=> trans-Oct-2-enoyl-CoA + H2O (R04746, EC 4.2.1.17). Catalysed by enoyl-CoA hydratase: Bsel_1394.
19. (S)-3-Hydroxyoctanoyl-CoA <=> 3-Oxooctanoyl-CoA. (S)-3-Hydroxyoctanoyl-CoA + NAD+ <=> 3-Oxooctanoyl-CoA + NADH + H+ (R04745, EC 1.1.1.35). Catalysed by 3-hydroxyacyl-CoA dehydrogenase: Bsel_1140.
20. 3-Oxooctanoyl-CoA <=> Hexanoyl-CoA + Acetyl-CoA. Hexanoyl-CoA + Acetyl-CoA <=> CoA + 3-Oxooctanoyl-CoA (R04747, EC 2.3.1.16). Catalysed by acetyl-CoA acyltransferase: Bsel_1141.
21. Hexanoyl-CoA => trans-Hex-2-enoyl-CoA. Hexanoyl-CoA + FAD <=> trans-Hex-2-enoyl-CoA + FADH2 (R04751, EC 1.3.8.1). Catalysed by butyryl-CoA dehydrogenase: Bsel_3188.
22. trans-Hex-2-enoyl-CoA <=> (S)-Hydroxyhexanoyl-CoA. Reaction R04749. No gene is listed for this step.
23. (S)-Hydroxyhexanoyl-CoA <=> 3-Oxohexanoyl-CoA. (S)-Hydroxyhexanoyl-CoA + NAD+ <=> 3-Oxohexanoyl-CoA + NADH + H+ (R04748, EC 1.1.1.35). Catalysed by 3-hydroxyacyl-CoA dehydrogenase: Bsel_1140.
24. 3-Oxohexanoyl-CoA <=> Butanoyl-CoA + Acetyl-CoA. Acetyl-CoA + Butanoyl-CoA <=> CoA + 3-Oxohexanoyl-CoA (R01177, EC 2.3.1.16, 2.3.1.9). Catalysed by acetyl-CoA C-acetyltransferase: Bsel_3191; acetyl-CoA acyltransferase: Bsel_1141.
25. Butanoyl-CoA <=> Crotonoyl-CoA. Butanoyl-CoA + FAD <=> FADH2 + Crotonoyl-CoA (R01175, EC 1.3.8.1). Catalysed by butyryl-CoA dehydrogenase: Bsel_3188.
26. Crotonoyl-CoA <=> (S)-3-Hydroxybutanoyl-CoA. (S)-3-Hydroxybutanoyl-CoA <=> Crotonoyl-CoA + H2O (R03026, EC 4.2.1.17). Catalysed by enoyl-CoA hydratase: Bsel_1394.
27. (S)-3-Hydroxybutanoyl-CoA <=> Acetoacetyl-CoA. (S)-3-Hydroxybutanoyl-CoA + NAD+ <=> Acetoacetyl-CoA + NADH + H+ (R01975, EC 1.1.1.35). Catalysed by 3-hydroxyacyl-CoA dehydrogenase: Bsel_1140.
28. Acetoacetyl-CoA <=> Acetyl-CoA. 2 Acetyl-CoA <=> CoA + Acetoacetyl-CoA (R00238, EC 2.3.1.16, 2.3.1.9). Catalysed by acetyl-CoA C-acetyltransferase: Bsel_3191; acetyl-CoA acyltransferase: Bsel_1141.

[Further reactions]
Hexadecanoic acid => Palmitoyl-CoA. ATP + Hexadecanoic acid + CoA <=> AMP + Palmitoyl-CoA + Diphosphate (R01280, EC 6.2.1.3). Catalysed by long-chain-fatty-acid---CoA ligase: Bsel_1391, Bsel_1392.
Hexadecanoyl-[acp] => 3-Oxostearoyl-[acp]. Hexadecanoyl-[acp] + Malonyl-[acyl-carrier protein] <=> 3-Oxostearoyl-[acp] + Acyl-carrier protein + CO2 (R07762, EC 2.3.1.179). Catalysed by 3-oxoacyl-[acyl-carrier-protein] synthase II: Bsel_1537.
3-Oxostearoyl-[acp] => (3R)-3-Hydroxyoctadecanoyl-[acyl-carrier protein]. 3-Oxostearoyl-[acp] + NADPH + H+ <=> (3R)-3-Hydroxyoctadecanoyl-[acyl-carrier protein] + NADP+ (R07763, EC 1.1.1.100). Catalysed by 3-oxoacyl-[acyl-carrier protein] reductase: Bsel_0955, Bsel_1337, Bsel_1710, Bsel_1805, Bsel_2617, Bsel_2736, Bsel_2808, Bsel_2817.
(3R)-3-Hydroxyoctadecanoyl-[acyl-carrier protein] => (2E)-Octadecenoyl-[acp]. (3R)-3-Hydroxyoctadecanoyl-[acyl-carrier protein] <=> (2E)-Octadecenoyl-[acp] + H2O (R07764, EC 2.3.1.-, 4.2.1.-). Catalysed by 3-hydroxyacyl-[acyl-carrier-protein] dehydratase: Bsel_3133.
(2E)-Octadecenoyl-[acp] => Octadecanoyl-[acyl-carrier protein]. (2E)-Octadecenoyl-[acp] + NADH + H+ <=> Octadecanoyl-[acyl-carrier protein] + NAD+ (R07765, EC 1.3.1.9). Catalysed by enoyl-[acyl-carrier protein] reductase I: Bsel_1557.

The pathway described above: Fatty acid metabolism - Bacillus selenitireducens
KEGG pathway bse01212
Class: Pathway map

[Modules complete in this genome]
beta-Oxidation, acyl-CoA synthesis (M00086)
Fatty acid biosynthesis, initiation (M00082)
Fatty acid biosynthesis, elongation (M00083)
